One subsystem of CH (cumbof/muODE), a genome-scale metabolic model of an organism or community that the file does not name: 8 reactions and 4 genes.

1. ATP:nicotinamide-nucleotide adenylyltransferase, EC 2.7.7.18
   ATP + Nicotinamide ribonucleotide ⇌ PPi + NAD  (cytosol)
   KEGG R00137; MetaNetX MNXR95841

2. L-Aspartic acid:oxygen oxidoreductase (deaminating), EC 1.4.3.16
   H2O + O2 + L-Aspartate → NH3 + Oxaloacetate + H2O2  (cytosol)
   Genes: CP036523_1_1683
   KEGG R00357; MetaNetX MNXR96088

3. L-aspartate:oxygen oxidoreductase, EC 1.4.3.16
   O2 + L-Aspartate → H+ + H2O2 + Iminoaspartate  (cytosol)
   Genes: CP036523_1_1683
   KEGG R00481; MetaNetX MNXR96094

4. glycerone phosphate:iminosuccinate alkyltransferase (cyclizing), EC 2.5.1.72
   Iminoaspartate + Glycerone-phosphate → 2 H2O + Phosphate + Quinolinate  (cytosol)
   Genes: CP036523_1_1684
   KEGG R04292; MetaNetX MNXR103400

5. Nicotinate-nucleotide:pyrophosphate phosphoribosyltransferase (carboxylating), EC 2.4.2.19
   H+ + PRPP + Quinolinate → PPi + CO2 + Nicotinate ribonucleotide  (cytosol)
   Genes: CP036523_1_1682
   KEGG R03348; MetaNetX MNXR101980

6. ATP:nicotinamide-nucleotide adenylyltransferase, EC 2.7.7.18
   ATP + Nicotinate ribonucleotide ⇌ PPi + Deamido-NAD  (cytosol)
   KEGG R03005; MetaNetX MNXR101978

7. deamido-NAD+:ammonia ligase (AMP-forming), EC 6.3.1.5
   NH3 + ATP + Deamido-NAD → PPi + 2 H+ + NAD + AMP  (cytosol)
   Genes: CP036523_1_1933
   KEGG R00189; MetaNetX MNXR101897

8. L-aspartate : fumarate oxidoreductase (deaminating), EC 1.4.3.16
   L-Aspartate + Fumarate → H+ + Iminoaspartate + Succinate  (cytosol)
   Genes: CP036523_1_1683

Genes: CP036523_1_1933, CP036523_1_1683, CP036523_1_1682, CP036523_1_1684

Subsystem: NAD de novo biosynthesis I (from aspartate)